# Carbon fixation in photosynthetic organisms - Gordonia sp. NB41Y
KEGG pathway gon00710
Organism: Gordonia sp. NB41Y (Prokaryotes > Bacteria > Actinomycetota > Gordonia)
Derived from the reference map by orthology, which does not show that the pathway is active here.
Only part of this genome's gene assignments is listed here.
Class: Metabolism > Energy metabolism

## Reactions
3-Phospho-D-glyceroyl phosphate => D-Glyceraldehyde 3-phosphate. D-Glyceraldehyde 3-phosphate + Orthophosphate + NAD+ <=> 3-Phospho-D-glyceroyl phosphate + NADH + H+ (R01061, EC 1.2.1.12). Catalysed by glyceraldehyde 3-phosphate dehydrogenase (phosphorylating): gap (Q9K23_01395).
D-Glyceraldehyde 3-phosphate <=> Glycerone phosphate (R01015, EC 5.3.1.1). Catalysed by triosephosphate isomerase (TIM): tpiA (Q9K23_01385).
D-Glyceraldehyde 3-phosphate + Glycerone phosphate => D-Fructose 1,6-bisphosphate. D-Fructose 1,6-bisphosphate <=> Glycerone phosphate + D-Glyceraldehyde 3-phosphate (R01068, EC 4.1.2.13). Catalysed by fructose-bisphosphate aldolase, class II: fbaA (Q9K23_17210).
D-Fructose 1,6-bisphosphate => D-Fructose 6-phosphate. D-Fructose 1,6-bisphosphate + H2O <=> D-Fructose 6-phosphate + Orthophosphate (R00762, EC 3.1.3.11). Catalysed by fructose-1,6-bisphosphatase II: glpX (Q9K23_05125).
D-Erythrose 4-phosphate + Glycerone phosphate => Sedoheptulose 1,7-bisphosphate. Sedoheptulose 1,7-bisphosphate <=> Glycerone phosphate + D-Erythrose 4-phosphate (R01829, EC 4.1.2.13). Catalysed by fructose-bisphosphate aldolase, class II: fbaA.
Phosphoenolpyruvate => Oxaloacetate. Orthophosphate + Oxaloacetate <=> H2O + Phosphoenolpyruvate + CO2 (R00345, EC 4.1.1.31). Catalysed by phosphoenolpyruvate carboxylase: ppc (Q9K23_01375).
